Histidine metabolism in Ruminococcaceae bacterium P7
Subsystem of 1200751.0 (lanl/friendlyNets), a genome-scale metabolic model of Ruminococcaceae bacterium P7. It holds 10 reactions and 11 genes.
The model file names no subsystems; reactions are grouped by the subsystem or pathway that their identifiers have in BiGG, VMH, KEGG or MetaCyc, so a group may be only a fragment of its pathway.

reaction | equation | compartment | EC | gene rule | PMID
5-Amino-2-oxopentanoate:2-oxoglutarate aminotransferase | L-histidinol-phosphate + 2-Oxoglutarate <=> imidazole acetol-phosphate + L-Glutamate | cytosol | 2.6.1.9 | SCX00410.1 | -
1-(5-phospho-D-ribosyl)-ATP:diphosphate phospho-alpha-D-ribosyl-transferase | ATP + PRPP => Phosphoribosyl-ATP + PPi + H+ | cytosol | 2.4.2.17 | SCX00454.1 or SCX00428.1 | -
Phosphoribosyl-ATP pyrophosphohydrolase | H2O + Phosphoribosyl-ATP => PPi + 2 H+ + Phosphoribosyl-AMP | cytosol | 3.6.1.31 | SCX00366.1 | -
1-(5-phospho-D-ribosyl)-AMP 1,6-hydrolase | Phosphoribosyl-AMP + H2O <=> phosphoribosylformiminoaicar-phosphate | cytosol | 3.5.4.19 | SCX00375.1 | -
N-(5'-Phospho-D-ribosylformimino)-5-amino-1- (5''-phospho-D-ribosyl)-4-imidazolecarboxamide ketol-isomerase | H+ + phosphoribosylformiminoaicar-phosphate <=> phosphoribulosylformimino-AICAR-phosphate | cytosol | 5.3.1.16 | SCX00386.1 | -
Imidazole-glycerol-3-phosphate synthase | L-Glutamine + phosphoribulosylformimino-AICAR-phosphate => D-erythro-imidazol-glycerol-phosphate + L-Glutamate + 2 H+ + AICAR | cytosol | 2.4.2.-, 4.1.3.-, 4.3.2.10 | SCX24507.1 or SCX24515.1 | -
D-erythro-1-(Imidazol-4-yl)glycerol 3-phosphate hydro-lyase | D-erythro-imidazol-glycerol-phosphate => H2O + imidazole acetol-phosphate | cytosol | 4.2.1.19 | SCX00399.1 | -
L-Histidinol-phosphate phosphohydrolase | H2O + L-histidinol-phosphate => L-Histidinol + Phosphate | cytosol | 3.1.3.15 | SCX12357.1 | -
L-Histidinol:NAD+ oxidoreductase | NAD + L-Histidinol <=> L-Histidinal + NADH + H+ | cytosol | 1.1.1.23 | SCX00419.1 | -
L-Histidinal:NAD+ oxidoreductase | H2O + NAD + L-Histidinal => L-Histidine + NADH + 2 H+ | cytosol | 1.1.1.23 | SCX00419.1 | -